One subsystem of The Consensus Genome-Scale Metabolic Model of Yeast (hongzhonglu/digital_cell_course), a genome-scale metabolic model of an organism or community that the file does not name: 41 reactions and 8 genes.

- decanoyl-CoA + H2O => CoA + decanoate + H+ in the peroxisome. peroxisomal acyl-CoA thioesterase (EC 3.1.2.2), encoded by COBRAProtein494. PMID 10092594.
- H2O + lauroyl-CoA => CoA + H+ + laurate in the peroxisome. peroxisomal acyl-CoA thioesterase (EC 3.1.2.2), encoded by COBRAProtein494. PMID 10092594.
- H2O + palmitoyl-CoA => CoA + H+ + palmitate in the peroxisome. peroxisomal acyl-CoA thioesterase (EC 3.1.2.2), encoded by COBRAProtein494. PMID 10092594.
- H2O + myristoyl-CoA => CoA + H+ + myristate in the peroxisome. peroxisomal acyl-CoA thioesterase (EC 3.1.2.2), encoded by COBRAProtein494. PMID 10092594.
- H2O + stearoyl-CoA => CoA + H+ + stearate in the peroxisome. peroxisomal acyl-CoA thioesterase (EC 3.1.2.2), encoded by COBRAProtein494. PMID 10092594.
- H2O + octanoyl-CoA => CoA + H+ + octanoate in the peroxisome. peroxisomal acyl-CoA thioesterase (EC 3.1.2.2), encoded by COBRAProtein494. PMID 10092594.
- H+ + NADPH + trans-but-2-enoyl-ACP => NADP(+) + butanoyl-ACP in the mitochondrion. enoyl-ACP reductase (butanoyl-ACP) (EC 1.3.1.104), encoded by COBRAProtein42. PMID 11509667.
- H+ + NADPH + trans-hex-2-enoyl-ACP => NADP(+) + hexanoyl-ACP in the mitochondrion. enoyl-ACP reductase (hexanoyl-ACP) (EC 1.3.1.104), encoded by COBRAProtein42. PMID 11509667.
- H+ + NADPH + trans-oct-2-enoyl-ACP => NADP(+) + octanoyl-ACP in the mitochondrion. enoyl-ACP reductase (octanoyl-ACP) (EC 1.3.1.104), encoded by COBRAProtein42. PMID 11509667.
- lauroyl-CoA + malonyl-CoA + H+ => CO2 + CoA + 3-oxotetradecanoyl-CoA in the endoplasmic reticulum membrane. elongase I (3-oxotetradecanoyl-CoA) (EC 2.3.1.199), encoded by COBRAProtein482. PMID 22345606.
- H+ + 3-oxotetradecanoyl-CoA + NADPH => NADP(+) + (S)-3-hydroxytetradecanoyl-CoA in the endoplasmic reticulum membrane. B-ketoacyl-CoA reductase ((S)-3-hydroxytetradecanoyl-CoA) (EC 1.1.1.330), encoded by COBRAProtein69. PMID 22345606.
- (S)-3-hydroxytetradecanoyl-CoA <=> H2O + trans-tetradec-2-enoyl-CoA in the endoplasmic reticulum membrane. B-hydroxyacyl-CoA dehydratase (trans-tetradec-2-enoyl-CoA) (EC 4.2.1.134), encoded by COBRAProtein469. PMID 22345606.
- H+ + NADPH + trans-tetradec-2-enoyl-CoA => myristoyl-CoA + NADP(+) in the endoplasmic reticulum membrane. trans-2-enoyl-CoA reductase (n-C14:0CoA) (EC 1.3.1.93), encoded by COBRAProtein125. PMID 22345606.
- malonyl-CoA + H+ + myristoyl-CoA => CO2 + CoA + 3-oxopalmitoyl-CoA in the endoplasmic reticulum membrane. elongase I (3-oxopalmitoyl-CoA) (EC 2.3.1.199), encoded by COBRAProtein482. PMID 22345606.
- H+ + 3-oxopalmitoyl-CoA + NADPH => NADP(+) + (S)-3-hydroxypalmitoyl-CoA in the endoplasmic reticulum membrane. B-ketoacyl-CoA reductase ((S)-3-hydroxypalmitoyl-CoA) (EC 1.1.1.330), encoded by COBRAProtein69. PMID 22345606.
- (S)-3-hydroxypalmitoyl-CoA <=> H2O + trans-hexadec-2-enoyl-CoA in the endoplasmic reticulum membrane. B-hydroxyacyl-CoA dehydratase (trans-hexadec-2-enoyl-CoA) (EC 4.2.1.134), encoded by COBRAProtein469. PMID 22345606.
- H+ + NADPH + trans-hexadec-2-enoyl-CoA => palmitoyl-CoA + NADP(+) in the endoplasmic reticulum membrane. trans-2-enoyl-CoA reductase (n-C16:0CoA) (EC 1.3.1.93), encoded by COBRAProtein125. PMID 22345606.
- malonyl-CoA + H+ + palmitoyl-CoA => CO2 + CoA + 3-oxooctadecanoyl-CoA in the endoplasmic reticulum membrane. elongase II (3-oxooctadecanoyl-CoA) (EC 2.3.1.199), encoded by COBRAProtein115. PMID 22345606.
- H+ + 3-oxooctadecanoyl-CoA + NADPH => NADP(+) + 3-hydroxyoctadecanoyl-CoA in the endoplasmic reticulum membrane. B-ketoacyl-CoA reductase (3-hydroxyoctadecanoyl-CoA) (EC 1.1.1.330), encoded by COBRAProtein69. PMID 22345606.
- 3-hydroxyoctadecanoyl-CoA <=> H2O + trans-octadec-2-enoyl-CoA in the endoplasmic reticulum membrane. B-hydroxyacyl-CoA dehydratase (trans-octadec-2-enoyl-CoA) (EC 4.2.1.134), encoded by COBRAProtein469. PMID 22345606.
- H+ + NADPH + trans-octadec-2-enoyl-CoA => stearoyl-CoA + NADP(+) in the endoplasmic reticulum membrane. trans-2-enoyl-CoA reductase (n-C18:0CoA) (EC 1.3.1.93), encoded by COBRAProtein125. PMID 22345606.
- malonyl-CoA + H+ + stearoyl-CoA => CO2 + CoA + 3-oxoicosanoyl-CoA in the endoplasmic reticulum membrane. elongase II or III (3-oxoicosanoyl-CoA) (EC 2.3.1.199), encoded by COBRAProtein115 or COBRAProtein638. PMID 22345606.
- H+ + 3-oxoicosanoyl-CoA + NADPH => NADP(+) + 3-hydroxyicosanoyl-CoA in the endoplasmic reticulum membrane. B-ketoacyl-CoA reductase (3-hydroxyicosanoyl-CoA) (EC 1.1.1.330), encoded by COBRAProtein69. PMID 22345606.
- 3-hydroxyicosanoyl-CoA <=> H2O + trans-icos-2-enoyl-CoA in the endoplasmic reticulum membrane. B-hydroxyacyl-CoA dehydratase (trans-icos-2-enoyl-CoA) (EC 4.2.1.134), encoded by COBRAProtein469. PMID 22345606.
- H+ + NADPH + trans-icos-2-enoyl-CoA => icosanoyl-CoA + NADP(+) in the endoplasmic reticulum membrane. trans-2-enoyl-CoA reductase (n-C20:0CoA) (EC 1.3.1.93), encoded by COBRAProtein125. PMID 22345606.
- malonyl-CoA + H+ + icosanoyl-CoA => CO2 + CoA + 3-oxodocosanoyl-CoA in the endoplasmic reticulum membrane. elongase II or III (3-oxodocosanoyl-CoA) (EC 2.3.1.199), encoded by COBRAProtein115 or COBRAProtein638. PMID 22345606.
- H+ + 3-oxodocosanoyl-CoA + NADPH => NADP(+) + 3-hydroxydocosanoyl-CoA in the endoplasmic reticulum membrane. B-ketoacyl-CoA reductase (3-hydroxydocosanoyl-CoA) (EC 1.1.1.330), encoded by COBRAProtein69. PMID 22345606.
- 3-hydroxydocosanoyl-CoA <=> H2O + trans-docos-2-enoyl-CoA in the endoplasmic reticulum membrane. B-hydroxyacyl-CoA dehydratase (trans-docos-2-enoyl-CoA) (EC 4.2.1.134), encoded by COBRAProtein469. PMID 22345606.
- H+ + NADPH + trans-docos-2-enoyl-CoA => docosanoyl-CoA + NADP(+) in the endoplasmic reticulum membrane. trans-2-enoyl-CoA reductase (n-C22:0CoA) (EC 1.3.1.93), encoded by COBRAProtein125. PMID 22345606.
- malonyl-CoA + H+ + docosanoyl-CoA => CO2 + CoA + 3-oxotetracosanoyl-CoA in the endoplasmic reticulum membrane. elongase II or III (3-oxotetracosanoyl-CoA) (EC 2.3.1.199), encoded by COBRAProtein115 or COBRAProtein638. PMID 22345606.
- H+ + 3-oxotetracosanoyl-CoA + NADPH => NADP(+) + 3-hydroxytetracosanoyl-CoA in the endoplasmic reticulum membrane. B-ketoacyl-CoA reductase (3-hydroxytetracosanoyl-CoA) (EC 1.1.1.330), encoded by COBRAProtein69. PMID 22345606.
- 3-hydroxytetracosanoyl-CoA <=> H2O + trans-tetracos-2-enoyl-CoA in the endoplasmic reticulum membrane. B-hydroxyacyl-CoA dehydratase (trans-tetracos-2-enoyl-CoA) (EC 4.2.1.134), encoded by COBRAProtein469. PMID 22345606.
- H+ + NADPH + trans-tetracos-2-enoyl-CoA => tetracosanoyl-CoA + NADP(+) in the endoplasmic reticulum membrane. trans-2-enoyl-CoA reductase (n-C24:0CoA) (EC 1.3.1.93), encoded by COBRAProtein125. PMID 22345606.
- malonyl-CoA + H+ + tetracosanoyl-CoA => CO2 + CoA + 3-oxohexacosanoyl-CoA in the endoplasmic reticulum membrane. elongase III (3-oxohexacosanoyl-CoA) (EC 2.3.1.199), encoded by COBRAProtein638. PMID 22345606.
- H+ + 3-oxohexacosanoyl-CoA + NADPH => NADP(+) + (S)-3-hydroxyhexacosanoyl-CoA in the endoplasmic reticulum membrane. B-ketoacyl-CoA reductase ((S)-3-hydroxyhexacosanoyl-CoA) (EC 1.1.1.330), encoded by COBRAProtein69. PMID 22345606.
- (S)-3-hydroxyhexacosanoyl-CoA <=> H2O + trans-hexacos-2-enoyl-CoA in the endoplasmic reticulum membrane. B-hydroxyacyl-CoA dehydratase (trans-hexacos-2-enoyl-CoA) (EC 4.2.1.134), encoded by COBRAProtein469. PMID 22345606.
- H+ + NADPH + trans-hexacos-2-enoyl-CoA => NADP(+) + hexacosanoyl-CoA in the endoplasmic reticulum membrane. trans-2-enoyl-CoA reductase (n-C26:0CoA) (EC 1.3.1.93), encoded by COBRAProtein125. PMID 22345606.
- H2O + butanoyl-CoA => CoA + H+ + butyrate in the peroxisome. peroxisomal acyl-CoA thioesterase (4:0) (EC 3.1.2.2), encoded by COBRAProtein494. PMID 16490786.
- H2O + hexanoyl-CoA => CoA + H+ + hexanoate in the peroxisome. peroxisomal acyl-CoA thioesterase (6:0) (EC 3.1.2.2), encoded by COBRAProtein494. PMID 16490786.
- H2O + palmitoleoyl-CoA(4-) => CoA + H+ + palmitoleate in the peroxisome. peroxisomal acyl-CoA thioesterase (16:1) (EC 3.1.2.2), encoded by COBRAProtein494. PMID 16490786.
- H2O + oleoyl-CoA => CoA + H+ + oleate in the peroxisome. peroxisomal acyl-CoA thioesterase (18:1) (EC 3.1.2.2), encoded by COBRAProtein494. PMID 16490786.

Genes: COBRAProtein494, COBRAProtein42, COBRAProtein482, COBRAProtein115, COBRAProtein638, COBRAProtein69, COBRAProtein469, COBRAProtein125

Subsystem: Fatty acid elongation